A KEGG organism pathway
Organism: Bacillus subtilis subsp. subtilis BSP1 (Prokaryotes > Bacteria > Bacilli > Bacillus)
The steps and any description are KEGG's general ones. This genome's genes are matched to them by orthology.

Reaction sequence 1:
(1) Phosphoenolpyruvate + D-Erythrose 4-phosphate => 2-Dehydro-3-deoxy-D-arabino-heptonate 7-phosphate. Phosphoenolpyruvate + D-Erythrose 4-phosphate + H2O <=> 2-Dehydro-3-deoxy-D-arabino-heptonate 7-phosphate + Orthophosphate (R01826, EC 2.5.1.54). Catalysed by 3-deoxy-7-phosphoheptulonate synthase / chorismate mutase: A7A1_1699.
(2) 2-Dehydro-3-deoxy-D-arabino-heptonate 7-phosphate => 3-Dehydroquinate. 2-Dehydro-3-deoxy-D-arabino-heptonate 7-phosphate <=> 3-Dehydroquinate + Orthophosphate (R03083, EC 4.2.3.4). Catalysed by 3-dehydroquinate synthase: A7A1_2959.
(3) 3-Dehydroquinate <=> 3-Dehydroshikimate. 3-Dehydroquinate <=> 3-Dehydroshikimate + H2O (R03084, EC 4.2.1.10). Catalysed by 3-dehydroquinate dehydratase I: A7A1_2997; 3-dehydroquinate dehydratase II: A7A1_3595.
(4) 3-Dehydroshikimate <=> Shikimate. Shikimate + NADP+ <=> 3-Dehydroshikimate + NADPH + H+ (R02413, EC 1.1.1.25). Catalysed by shikimate dehydrogenase: A7A1_0863.
(5) Shikimate => Shikimate 3-phosphate. ATP + Shikimate <=> ADP + Shikimate 3-phosphate (R02412, EC 2.7.1.71). Catalysed by shikimate kinase: A7A1_1883.
(6) Shikimate 3-phosphate <=> 5-O-(1-Carboxyvinyl)-3-phosphoshikimate. Phosphoenolpyruvate + Shikimate 3-phosphate <=> Orthophosphate + 5-O-(1-Carboxyvinyl)-3-phosphoshikimate (R03460, EC 2.5.1.19). Catalysed by 3-phosphoshikimate 1-carboxyvinyltransferase: A7A1_2949.
(7) 5-O-(1-Carboxyvinyl)-3-phosphoshikimate => Chorismate. 5-O-(1-Carboxyvinyl)-3-phosphoshikimate <=> Chorismate + Orthophosphate (R01714, EC 4.2.3.5). Catalysed by chorismate synthase: A7A1_2960.

Reaction sequence 2:
(1) Chorismate => Anthranilate. Chorismate + Ammonia <=> Anthranilate + Pyruvate + H2O (R00985, EC 4.1.3.27). Catalysed by anthranilate synthase component I: A7A1_2957. Alternatively: Chorismate + L-Glutamine <=> Anthranilate + Pyruvate + L-Glutamate (R00986, EC 4.1.3.27). Catalysed by anthranilate synthase component I: A7A1_2957.
(2) Anthranilate <=> N-(5-Phospho-D-ribosyl)anthranilate. N-(5-Phospho-D-ribosyl)anthranilate + Diphosphate <=> Anthranilate + 5-Phospho-alpha-D-ribose 1-diphosphate (R01073, EC 2.4.2.18). Catalysed by anthranilate phosphoribosyltransferase: A7A1_2956.
(3) N-(5-Phospho-D-ribosyl)anthranilate <=> 1-(2-Carboxyphenylamino)-1-deoxy-D-ribulose 5-phosphate (R03509, EC 5.3.1.24). Catalysed by phosphoribosylanthranilate isomerase: A7A1_2954.
(4) 1-(2-Carboxyphenylamino)-1-deoxy-D-ribulose 5-phosphate <=> Indoleglycerol phosphate. 1-(2-Carboxyphenylamino)-1-deoxy-D-ribulose 5-phosphate <=> Indoleglycerol phosphate + CO2 + H2O (R03508, EC 4.1.1.48). Catalysed by indole-3-glycerol phosphate synthase: A7A1_2955.
(5) Indoleglycerol phosphate <=> L-Tryptophan. L-Serine + Indoleglycerol phosphate <=> L-Tryptophan + D-Glyceraldehyde 3-phosphate + H2O (R02722, EC 4.2.1.20). Catalysed by tryptophan synthase alpha chain: A7A1_2952; tryptophan synthase beta chain: A7A1_2953.

Reaction sequence 3:
(1) Chorismate <=> Prephenate (R01715, EC 5.4.99.5). Catalysed by chorismate mutase: A7A1_2958; chorismate mutase: A7A1_0432; 3-deoxy-7-phosphoheptulonate synthase / chorismate mutase: A7A1_1699.
(2) Prephenate => Phenylpyruvate. Prephenate <=> Phenylpyruvate + H2O + CO2 (R01373, EC 4.2.1.51). Catalysed by prephenate dehydratase: A7A1_0431.
(3) Phenylpyruvate <=> L-Phenylalanine. L-Phenylalanine + 2-Oxoglutarate <=> Phenylpyruvate + L-Glutamate (R00694, EC 2.6.1.1, 2.6.1.9). Catalysed by aspartate aminotransferase: A7A1_2926; histidinol-phosphate aminotransferase: A7A1_2951; aspartate aminotransferase: A7A1_3770.

Reaction sequence 4:
(1) Chorismate <=> Prephenate. Reaction R01715 (A7A1_2958, A7A1_0432, A7A1_1699), as in step 1 of reaction sequence 3.
(2) Prephenate <=> 3-(4-Hydroxyphenyl)pyruvate. Prephenate + NAD+ <=> 3-(4-Hydroxyphenyl)pyruvate + CO2 + NADH + H+ (R01728, EC 1.3.1.12). Catalysed by prephenate dehydrogenase: A7A1_2950.
(3) 3-(4-Hydroxyphenyl)pyruvate <=> L-Tyrosine. L-Tyrosine + 2-Oxoglutarate <=> 3-(4-Hydroxyphenyl)pyruvate + L-Glutamate (R00734, EC 2.6.1.1, 2.6.1.9). Catalysed by aspartate aminotransferase: A7A1_2926; histidinol-phosphate aminotransferase: A7A1_2951; aspartate aminotransferase: A7A1_3770.

Further reactions:
L-Arogenate => L-Phenylalanine. L-Arogenate <=> L-Phenylalanine + H2O + CO2 (R00691, EC 4.2.1.51). Catalysed by prephenate dehydratase: A7A1_0431.
Indoleglycerol phosphate <=> Indole. Indoleglycerol phosphate <=> Indole + D-Glyceraldehyde 3-phosphate (R02340, EC 4.2.1.20). Catalysed by tryptophan synthase alpha chain: A7A1_2952; tryptophan synthase beta chain: A7A1_2953.
Indole => L-Tryptophan. L-Serine + Indole <=> L-Tryptophan + H2O (R00674, EC 4.2.1.20). Catalysed by tryptophan synthase alpha chain: A7A1_2952; tryptophan synthase beta chain: A7A1_2953.
L-Phenylalanine => Phenylpyruvate. L-Phenylalanine + H2O + Oxygen <=> Phenylpyruvate + Ammonia + Hydrogen peroxide (R00689, EC 1.4.3.2). Catalysed by L-amino-acid oxidase: A7A1_2773.
L-Tyrosine => 3-(4-Hydroxyphenyl)pyruvate. L-Tyrosine + H2O + Oxygen <=> 3-(4-Hydroxyphenyl)pyruvate + Ammonia + Hydrogen peroxide (R00729, EC 1.4.3.2). Catalysed by L-amino-acid oxidase: A7A1_2773.

The pathway described above: Phenylalanine, tyrosine and tryptophan biosynthesis - Bacillus subtilis subsp. subtilis BSP1
KEGG pathway bsl00400
Class: Metabolism > Amino acid metabolism

Modules complete in this genome:
Shikimate pathway, phosphoenolpyruvate + erythrose-4P => chorismate (M00022)
